# Phosphatidylethanolamine Biosynthesis PE(22:6(5Z,7Z,10Z,13Z,16Z,19Z)-OH(4)/22:0) (SMP0127611, PW129230)

Organism: Homo sapiens
Category: Metabolic

## Description
Phosphatidylethanolamines (PE) are a class of phospholipids that incorporate a phosphoric acid headgroup into a diacylglycerol backbone. They are the second most abundant phospholipid in eukaryotic cell membranes, and contrary to phosphatidylcholine, it is concentrated with phosphatidylserine in the cell membrane's inner leaflet. In Homo sapiens, there exist two phosphatidylethanolamine biosynthesis pathways. In the visualization, all enzymes that are dark green in colour are membrane-localized. The first pathway synthesizes phosphatidylethanolamine from ethanolamine via the Kennedy pathway. First, the cytosol-localized enzyme choline/ethanolamine kinase catalyzes the conversion of choline into phosphocholine. Second, choline-phosphate cytidylyltransferase, localized to the endoplasmic reticulum membrane, catalyzes the conversion of phosphocholine to CDP-choline. Last, choline/ethanolaminephosphotransferase catalyzes phosphatidylcholine biosynthesis from CDP-choline. It requires either magnesium or manganese ions as cofactors. Phosphatidylethanolamine is also synthesized from phosphatidylserine at the mitochondrial inner membrane by phosphatidylserine decarboxylase. Phosphatidylserine, itself, is synthesized using a base-exchange reaction with phosphatidylcholine. This reaction is catalyzed by phosphatidylserine synthase which is located in the endoplasmic reticulum membrane.

## Reactions among these elements
1. Ethanolamine + Adenosine triphosphate => O-Phosphoethanolamine + Adenosine diphosphate + Hydrogen Ion; enzyme: Choline/ethanolamine kinase (CHKA)
2. Cytidine triphosphate + O-Phosphoethanolamine => Pyrophosphate + CDP-ethanolamine; enzyme: Ethanolamine-phosphate cytidylyltransferase (PCYT2)

## Proteins
Choline/ethanolamine kinase (CHKB, Q9Y259); Ethanolamine-phosphate cytidylyltransferase (PCYT2, Q99447); PhosphatidylSerine SYnthase; Choline/EthanolaminePhosphoTransferase

## Genes in the diagram
CHKA, PTDSS1, PISD, CEPT1

## Metabolites
Adenosine diphosphate; Adenosine triphosphate; Carbon dioxide; CDP-ethanolamine; Choline; Cytidine monophosphate; Cytidine triphosphate; Ethanolamine; Hydrogen Ion; L-Serine; O-Phosphoethanolamine; Phosphatidylcholine; Pyrophosphate

## References
PMID 22791820, PMID 10893425, PMID 19915674, PMID 1618328, PMID 16554811, PMID 15489334, PMID 9083101, PMID 14702039